miBC2022_Adlercreutzia_aquisgranensis_DSM108611-draft (thh32/MiMiC2): plasmalogen biosynthesis I (aerobic)
Organism: an organism or community that the file does not name
3 reactions and 1 gene.

reaction | equation | compartment | EC | gene rule | PMID
rxn00751_c0: ATP:choline phosphotransferase | ATP + Choline → H+ + ADP + Phosphocholine | cytosol | 2.7.1.32 | NODE_9_length_137209_cov_376.692982_117066_118631 | -
rxn01380_c0: CTP:choline-phosphate cytidylyltransferase | CTP + Phosphocholine ⇌ PPi + CDPcholine | cytosol | 2.7.7.15 | NODE_9_length_137209_cov_376.692982_117066_118631 | -
rxn01885_c0: CTP:choline-phosphate cytidylyltransferase | CTP + 2-Trimethylaminoethylphosphonate ⇌ PPi + CMP-2-trimethylaminoethylphosphonate | cytosol | 2.7.7.15 | NODE_9_length_137209_cov_376.692982_117066_118631 | -